One subsystem of Nostoc-punctiforme (paromita98/RECONSTRUCTION-OF-GENOME-SCALE-METABOLIC-MODEL), a genome-scale metabolic model of Nostoc punctiforme: 5 reactions.

1. 3-Oxopropanoate:NAD+ oxidoreductase (decarboxylating, CoA-acetylating), EC 1.2.1.18
   NAD + CoA + 3-Oxopropanoate => CO2 + NADH + Acetyl-CoA  (cytosol)
   KEGG R00705; MetaNetX MNXR101665

2. 3-Oxopropanoate:NADP+ oxidoreductase (decarboxylating, CoA-acetylating), EC 1.2.1.18
   NADP + CoA + 3-Oxopropanoate => CO2 + NADPH + Acetyl-CoA  (cytosol)
   KEGG R00706; MetaNetX MNXR106650

3. 3-oxopropanoate:NADP+ oxidoreductase (CoA-malonylating), EC 1.2.1.18
   NADP + CoA + 3-Oxopropanoate <=> H+ + NADPH + Malonyl-CoA  (cytosol)
   KEGG R00740; MetaNetX MNXR106663

4. L-Alanine:3-oxopropanoate aminotransferase, EC 2.6.1.18
   L-Alanine + 3-Oxopropanoate <=> Pyruvate + beta-Alanine  (cytosol)
   KEGG R00907; MetaNetX MNXR95865

5. L-Alanine:3-oxopropanoate aminotransferase, EC 2.6.1.18
   L-Alanine + 3-Oxo-2-methylpropanoate <=> Pyruvate + L-3-Amino-isobutyrate  (cytosol)

Subsystem: beta-alanine degradation II